One subsystem of 486.36 (emmamglass/PATHGENN), a genome-scale metabolic model of Neisseria lactamica: 3 reactions and 4 genes.
The model file names no subsystems; reactions are grouped by the subsystem or pathway that their identifiers have in BiGG, VMH, KEGG or MetaCyc, so a group may be only a fragment of its pathway.
Gene identifiers with a prefix, such as nla:NLA_7610, appear to be sequence matches in KEGG and can belong to other species.

1. ATP:propanoate phosphotransferase, EC 2.7.2.1, 2.7.2.15
   Propionate + ATP <-> Propionyl phosphate + ADP  (cytosol)
   Genes: nla:NLA_7610 or achr:C2U31_11105

2. PTAALT-RXN, EC 2.3.1.-, 2.3.1.222, 2.3.1.8
   Phosphate + Propionyl-CoA <-> CoA + Propionyl phosphate  (cytosol)
   Genes: nla:NLA_16000

3. 2-Methylisocitrate Dehydratase, EC 4.2.1.99
   cis-2-Methylaconitate + H2O <-> Methylisocitrate  (cytosol)
   Genes: nla:NLA_7110

Subsystem: Propanoate metabolism